tyr_ana (SBRG/MetPath): Pyruvate Metabolism
Organism: Escherichia coli str. K-12 substr. MG1655
10 reactions and 39 genes.

reaction | equation | compartment | EC | gene rule | PMID
ACKr: Acetate kinase | Acetate + ATP ⇌ Acetyl phosphate + ADP | cytosol | 2.7.2.1, 2.7.2.15 | tdcD or ackA or purT | -
PTAr: Phosphotransacetylase | Acetyl-CoA + Phosphate ⇌ Acetyl phosphate + CoA | cytosol | 2.3.1.8 | pta or eutD | -
ACS: Acetyl-CoA synthetase | Acetate + ATP + CoA → Acetyl-CoA + AMP + Diphosphate | cytosol | 6.2.1.1 | acs | -
ACALD: Acetaldehyde dehydrogenase (acetylating) | Acetaldehyde + CoA + NAD+ ⇌ Acetyl-CoA + H+ + NADH | cytosol | 1.2.1.10 | mhpF or adhE | -
POR5: Pyruvate synthase | CoA + 2 Flavodoxin semi oxidized + Pyruvate ⇌ Acetyl-CoA + CO2 + 2 Flavodoxin reduced + H+ | cytosol | - | (fldA and ydbK) or (fldB and ydbK) | -
ALCD2x: Alcohol dehydrogenase (ethanol) | Ethanol + NAD+ ⇌ Acetaldehyde + H+ + NADH | cytosol | 1.1.1.1, 1.1.1.71 | adhP or adhE or frmA | -
LDH_D: D-lactate dehydrogenase | D-Lactate + NAD+ ⇌ H+ + NADH + Pyruvate | cytosol | 1.1.1.28 | dld or ldhA | -
PFL: Pyruvate formate lyase | CoA + Pyruvate → Acetyl-CoA + Formate | cytosol | 2.3.1.54 | (pflA and pflB) or (pflA and tdcE) or (pflD and pflC) or ((pflA and pflB) and grcA) | -
FHL: Formate-hydrogen lyase | Formate + H+ → CO2 + H2 | cytosol | - | (fdhF and (hyfA and hyfB and hyfC and hyfD and hyfE and hyfF and hyfG and hyfH and hyfI and hyfJ)) or (fdhF and (hycG and hycF and hycE and hycD and hycC and hycB)) | - Closed in the default model.
OAADC: Oxaloacetate decarboxylase | H+ + Oxaloacetate → CO2 + Pyruvate | cytosol | 1.1.1.38, 1.1.1.40, 4.1.1.3 | eda | -

Genes: mhpF, adhE, tdcD, ackA, purT, acs, adhP, frmA, fdhF, hyfA, hyfB, hyfC, hyfD, hyfE, hyfF, hyfG, hyfH, hyfI, hyfJ, hycG, hycF, hycE, hycD, hycC, hycB, dld, ldhA, eda, pflA, pflB, tdcE, pflD, pflC, grcA, fldA, ydbK, fldB, pta, eutD